One subsystem of blankName (saracardoso/Metabolic_Models), a genome-scale metabolic model of Homo sapiens: 57 reactions and 31 genes.

reaction | equation | compartment | EC | gene rule | PMID
MAR01437 | acetoacetyl-CoA + acetyl-CoA + H2O => CoA + H+ + HMG-CoA | cytosol | 2.3.3.10 | HMGCS1 | 7913309, 11087424, 11108725, 1358203, 7893153
MAR01451 | (R)-5-diphosphomevalonate + ATP => ADP + CO2 + isopentenyl-pPP + Pi | cytosol | 4.1.1.33 | MVD | 8626466, 11108725, 12121718, 12520181, 12736493, 12913254, 14972328, 15467276, 17180682, 8626466, 9375384
MAR01457 | dimethylallyl-PP + isopentenyl-pPP => geranyl-PP + PPi | cytosol | 2.5.1.1, 2.5.1.10, 2.5.1.29 | GGPS1 or FDPS | 10026212, 9741684, 16684881, 11108725, 12121718, 17180682, 7295734, 8119922, 8188698
MAR01460 | geranyl-PP + isopentenyl-pPP => farnesyl-PP + PPi | cytosol | 2.5.1.1, 2.5.1.10, 2.5.1.29 | GGPS1 or FDPS | 10026212, 9741684, 16684881, 11108725, 12121718, 17180682, 7295734, 8119922, 8188698
MAR01531 | H+ + NADH + O2 + provitamin D3 => 27alpha-hydroxy-7-dehydrocholesterol + H2O + NAD+ | cytosol | 1.14.13.15 | CYP27A1 | 11254748, 12581873 Closed in the default model.
MAR01570 | H+ + NADPH + zymosterol => cholestenol + NADP+ | cytosol | 1.3.1.72 | DHCR24 | 12162789, 9291139, 9638657
MAR01577 | HMG-CoA => acetoacetate + acetyl-CoA | mitochondria | 4.1.3.4 | HMGCL or HMGCLL1 | 8440722, 164460, 8440722
MAR01576 | acetoacetate + ATP + CoA => acetoacetyl-CoA + AMP + PPi | mitochondria | 6.2.1.16 | AACS | 4073493 Closed in the default model.
MAR03105 | acetoacetyl-CoA + CoA <=> 2 acetyl-CoA | peroxisome | 2.3.1.9 | ACAT2 | 10064897, 10806397, 1121274, 11330060, 15733928, 1679347, 16927236, 17236799, 1735445, 1979337, 3194209, 6131897, 6378901, 7911016, 8241273
MAR04630 | 2 H+ + HMG-CoA + 2 NADPH => (R)-mevalonate + CoA + 2 NADP+ | peroxisome | 1.1.1.34 | HMGCR | 10698924, 11108725, 12454262, 3745272, 3883347
Mevalonate Kinase (ATP) | (R)-mevalonate + ATP => ADP + H+ + (R)-5-phosphomevalonate | peroxisome | 2.7.1.36 | MVK | 11111079
Phosphomevalonate Kinase | ATP + (R)-5-phosphomevalonate => ADP + (R)-5-diphosphomevalonate | peroxisome | 2.7.4.2 | PMVK | 11111079
Diphosphomevalonate Decarboxylase | ATP + (R)-5-diphosphomevalonate => ADP + CO2 + isopentenyl-pPP + Pi | peroxisome | 4.1.1.33 | MVD | 8188698
Dimethylallyltranstransferase | isopentenyl-pPP + dimethylallyl-PP => PPi + geranyl-PP | peroxisome | 2.5.1.1 | FDPS | 8188698
Geranyltranstransferase | isopentenyl-pPP + geranyl-PP => PPi + farnesyl-PP | peroxisome | 2.5.1.10 | FDPS | 8188698
Isopentenyl-Diphosphate D-Isomerase | isopentenyl-pPP <=> dimethylallyl-PP | peroxisome | 5.3.3.2 | IDI1 or IDI2 | 11111079
Hydroxymethylglutaryl Coenzyme A Lyase | HMG-CoA => acetyl-CoA + acetoacetate | peroxisome | 4.1.3.4 | HMGCL | 11111079 Closed in the default model.
Cytochrome P450 Lanosterol 14-Alpha-Demethylase (NADP) | 2 H+ + lanosterol + 3 NADPH + 3 O2 => 4,4-dimethyl-5alpha-cholesta-8,14,24-trien-3beta-ol + formate + 4 H2O + 3 NADP+ | cytosol | 1.14.14.1 | CYP4F8 | 10405341
Cholesterol Monooxygenase | cholesterol + H+ + NADPH + O2 => H2O + NADP+ + 20-hydroxycholesterol | mitochondria | - | - | 1525048 Closed in the default model.
Squalene Synthase | H+ + NADPH + 2 farnesyl-PP => NADP+ + 2 PPi + squalene | endoplasmic reticulum | 2.5.1.21 | FDFT1 | 1318747
Squalene Epoxidase, Endoplasmic Reticular (NADP) | H+ + NADPH + O2 + squalene => H2O + NADP+ + squalene 2,3-oxide | endoplasmic reticulum | 1.14.99.7 | SQLE | 1964954
Lanosterol Synthase | squalene 2,3-oxide => lanosterol | endoplasmic reticulum | 5.4.99.7 | LSS | 17925399, 17925400, 18830876, 18830877
Lanosterol, NADPH:Oxygen Oxidoreductase (14-Methyl Cleaving) | 2 H+ + 3 NADPH + 3 O2 + lanosterol => formate + 4 H2O + 3 NADP+ + 4,4-dimethyl-5alpha-cholesta-8,14,24-trien-3beta-ol | endoplasmic reticulum | 1.14.13.70 | CYP51A1 | 11969204, 7946524
C-14 Sterol Reductase | H+ + NADPH + 4,4-dimethyl-5alpha-cholesta-8,14,24-trien-3beta-ol => NADP+ + 14-demethyllanosterol | endoplasmic reticulum | 1.3.1.70 | TM7SF2 | 16784888 Closed in the default model.
C-4 Sterol Methyl Oxidase (4, 4-Dimethylzymosterol) | 3 H+ + 3 NADPH + 3 O2 + 14-demethyllanosterol => 4 H2O + 3 NADP+ + 4alpha-carboxy-4beta-methyl-5alpha-cholesta-8,24-dien-3beta-ol | endoplasmic reticulum | 4.2.1.17 | MSMO1 | -
C-3 Sterol Dehydrogenase (4-Methylzymosterol) | NADP+ + 4alpha-carboxy-4beta-methyl-5alpha-cholesta-8,24-dien-3beta-ol => CO2 + H+ + NADPH + 3-keto-4-methylzymosterol | endoplasmic reticulum | - | NSDHL | 10710235, 14506130
C-4 Methyl Sterol Oxidase | NADP+ + O2 + 3-keto-4-methylzymosterol => CO2 + H+ + NADPH + Zymosterol Intermediate 2 | endoplasmic reticulum | - | NSDHL | - Closed in the default model.
C-3 Sterol Keto Reductase (Zymosterol) | H+ + NADPH + Zymosterol Intermediate 2 => NADP+ + zymosterol | endoplasmic reticulum | 4.2.1.17 | HSD17B4 | 12829805 Closed in the default model.
3-Beta-Hydroxysteroid-Delta (8), Delta (7)-Isomerase | zymosterol => 5alpha-cholesta-7,24-dien-3beta-ol | endoplasmic reticulum | 5.3.3.5 | EBP | 10391219
Lathosterol Oxidase | H+ + NADPH + O2 + 5alpha-cholesta-7,24-dien-3beta-ol => 2 H2O + NADP+ + 7-dehydrodesmosterol | endoplasmic reticulum | 1.3.3.2 | SC5D | 10344195
7-Dehydrocholesterol Reductase | H+ + NADPH + 7-dehydrodesmosterol => NADP+ + desmosterol | endoplasmic reticulum | 1.3.1.21 | DHCR7 | 9465114
24-Dehydrocholesterol Reductase [Precursor] | FADH2 + desmosterol => cholesterol + FAD | endoplasmic reticulum | 2.3.1.42 | DHCR24 | 17984220, 19520779, 19520780
Desmosterol Reductase | H+ + NADPH + desmosterol => cholesterol + NADP+ | endoplasmic reticulum | - | DHCR24 | 17015489, 18216769, 6833883, 11229876
Lanosterol D24-Reductase | NADP+ + lathosterol <=> H+ + NADPH + 5alpha-cholesta-7,24-dien-3beta-ol | endoplasmic reticulum | 1.3.1.72 | DHCR24 | 7946524
Delta24-Sterol Reductase | H+ + NADPH + zymosterol <=> NADP+ + cholestenol | endoplasmic reticulum | 1.3.1.72 | DHCR24 | 12162789, 9291139, 9638657
3-Beta-Hydroxysteroid-Delta (8), Delta (7)-Isomerase | cholestenol => lathosterol | endoplasmic reticulum | 5.3.3.5 | EBP | 10391219
Lathosterol Oxidase | H+ + NADPH + O2 + lathosterol => 2 H2O + NADP+ + provitamin D3 | endoplasmic reticulum | 1.3.3.2 | SC5D or CYP7A1 | 10344195
7-Dehydrocholesterol Reductase | H+ + NADPH + provitamin D3 => cholesterol + NADP+ | endoplasmic reticulum | 1.3.1.21 | DHCR7 | 15670717 Closed in the default model.
5Alpha-Cholest-7-En-3Beta-Ol Delta7-Delta8-Isomerase | lathosterol <=> cholestenol | endoplasmic reticulum | 5.3.3.5 | EBP | 12133002, 4475632, 5810070
C-4 Methyl Sterol Oxidase | NAD+ + O2 + 3-keto-4-methylzymosterol => CO2 + H+ + NADH + Zymosterol Intermediate 2 | endoplasmic reticulum | - | MSMO1 or NSDHL | - Closed in the default model.
Hydroxysteroid (17-Beta) Dehydrogenase 7 | 3 H+ + NADP+ + 3-keto-4-methylzymosterol <=> NADPH + 4alpha-methylzymosterol | endoplasmic reticulum | 1.1.1.270 | HSD17B7 | 10544267, 12732193, 12829805
Biosynthesis of Steroids Enzyme Catalyzed | 2 H2O + 4alpha-methylzymosterol => CO2 + 6 H+ + zymosterol | endoplasmic reticulum | - | - | 11108725
C-3 Sterol Dehydrogenase (4-Methylzymosterol) | NAD+ + 4alpha-carboxy-4beta-methyl-5alpha-cholesta-8,24-dien-3beta-ol => CO2 + H+ + NADH + 3-keto-4-methylzymosterol | endoplasmic reticulum | - | NSDHL | 12829805 Closed in the default model.
4, 4-Dimethyl-5A-Cholesta-8, 24-Dien-3B-Ol:NADP+ D14-Oxidoreductase | NADP+ + 14-demethyllanosterol <=> H+ + NADPH + 4,4-dimethyl-5alpha-cholesta-8,14,24-trien-3beta-ol | endoplasmic reticulum | 1.3.1.70 | TM7SF2 | 11969204, 7946524
Methylsterol Monooxygenase | H+ + NADPH + 2 O2 + 14-demethyllanosterol => 2 H2O + NADP+ + 4alpha-carboxy-4beta-methyl-5alpha-cholesta-8,24-dien-3beta-ol | endoplasmic reticulum | 1.14.13.72 | - | 14653780, 6299366, 7430141 Closed in the default model.
Presqualene Diphosphate:Farnesyl-Diphosphate Farnesyltransferase | H+ + NADPH + presqualene-PP <=> NADP+ + PPi + squalene | endoplasmic reticulum | 2.5.1.21 | FDFT1 | 10449533, 1527001, 7864626, 8509416
Farnesyl-Diphosphate:Farnesyl-Diphosphate Farnesyltransferase | 2 farnesyl-PP <=> PPi + presqualene-PP | endoplasmic reticulum | 2.5.1.21 | FDFT1 | 11108725, 1527001, 17180682, 7864626, 8509416
RE3180C | 3 24,25-dihydrolanosterol + CO2 => 2 H2O + 3 4,4-Dimethylcholesta-8(9),14-Dien-3Beta-Ol + 4 One Carbon Unit | cytosol | - | - | 11111101 Closed in the default model.
Delta14-Sterol Reductase | H+ + NADPH + 4,4-Dimethylcholesta-8(9),14-Dien-3Beta-Ol => 4,4-dimethyl-5alpha-cholesta-8-en-3-beta-ol + NADP+ | cytosol | 1.3.1.70 | TM7SF2 | 11111101 Closed in the default model.
RE3181C | CO2 + 3 lanosterol => 3 4,4-dimethyl-5alpha-cholesta-8,14,24-trien-3beta-ol + 2 H2O + 4 One Carbon Unit | cytosol | - | - | 11111101 Closed in the default model.
Hydrolysis of 1-Gamma-Linolenoyl-Cholesterol, Cholesterol-Ester (18:3, Delta 6, 9, 12) | H2O + 1-Gamma-Linolenoyl-Cholesterol, Cholesterol-Ester (18:3, Delta 6, 9, 12) => cholesterol + gamma-linolenate + H+ | lysosome | 3.1.1.13 | LIPA or CEL | 377822 Closed in the default model.
Hydrolysis of 1-Linoleoyl-Cholesterol, Cholesterol-Ester (18:2, Delta 9, 12) | H2O + 1-Linoleoyl-Cholesterol, Cholesterol-Ester (18:2, Delta 9, 12) => cholesterol + H+ + linoleate | lysosome | 3.1.1.13 | LIPA or CEL | 377822 Closed in the default model.
Hydrolysis of 1-Vaccenoyl-Cholesterol, Cholesterol-Ester (18:1, Delta 11) | H2O + 1-Vaccenoyl-Cholesterol, Cholesterol-Ester (18:1, Delta 11) => cholesterol + cis-vaccenic acid + H+ | lysosome | 3.1.1.13 | LIPA or CEL | 377822 Closed in the default model.
Hydrolysis of 1-Timnodnoyl-Cholesterol, Cholesterol-Ester (20:5, Delta 5, 8, 11, 14, 17) | H2O + 1-Timnodnoyl-Cholesterol, Cholesterol-Ester (20:5, Delta 5,8,11,14,17) => cholesterol + EPA + H+ | lysosome | 3.1.1.13 | LIPA or CEL | 377822 Closed in the default model.
Hydrolysis of Cholesteryl Arachidonate, Cholesterol-Ester (20:4, Delta 5, 8, 11, 14) | H2O + Cholesteryl Arachidonate, Cholesterol-Ester (20:4, Delta 5,8,11,14) => arachidonate + cholesterol + H+ | lysosome | 3.1.1.13 | LIPA or CEL | 377822 Closed in the default model.
Hydrolysis of Cholesteryl Docosahexanoate, Cholesterol-Ester (22:6, Delta 4, 7, 10, 13, 16, 19) | H2O + Cholesteryl Docosahexanoate, Cholesterol-Ester (22:6, Delta 4,7,10,13,16,19) => cholesterol + DHA + H+ | lysosome | 3.1.1.13 | LIPA or CEL | 377822 Closed in the default model.
Formation of Mevalonate-Lactone | (R)-mevalonate + H+ => H2O + Mevalonate-Lactone | cytosol | - | - | 11522061 Closed in the default model.

Genes: HMGCS1, MVD, GGPS1, FDPS, CYP27A1, DHCR24, AACS, HMGCL, HMGCLL1, ACAT2, HMGCR, TM7SF2, NSDHL, HSD17B4, MSMO1, DHCR7, EBP, IDI1, IDI2, CYP4F8, LSS, SC5D, CYP7A1, MVK, PMVK, SQLE, FDFT1, CYP51A1, HSD17B7, LIPA, CEL

Subsystem: Cholesterol metabolism